Cardiolipin Biosynthesis CL(i-14:0/i-15:0/i-18:0/i-24:0) (SMP0062854, PW063810)

Organism: Homo sapiens
Category: Disease

Reactions:
1. NADH + Dihydroxyacetone phosphate + Hydrogen Ion => NAD + Glycerol 3-phosphate; enzyme: Glycerol-3-phosphate dehydrogenase [NAD(+)], cytoplasmic (GPD1)
2. Isotetradecanoyl-CoA + Glycerol 3-phosphate => Coenzyme A + LPA(i-14:0/0:0); enzyme: Glycerol-3-phosphate acyltransferase 1, mitochondrial (GPAM)
3. LPA(i-14:0/0:0) + Isopentadecanoyl-CoA => Coenzyme A + PA(i-14:0/i-15:0); enzyme: 1-acyl-sn-glycerol-3-phosphate acyltransferase epsilon (AGPAT5)
4. Cytidine triphosphate + PA(i-14:0/i-15:0) => CDP-DG(i-14:0/i-15:0) + Pyrophosphate; enzyme: Phosphatidate cytidylyltransferase 2 (CDS2); EC 2.7.7.41
5. CDP-DG(i-14:0/i-15:0) + Glycerol 3-phosphate => PGP(i-14:0/i-15:0) + Cytidine monophosphate; enzyme: CDP-diacylglycerol--glycerol-3-phosphate 3-phosphatidyltransferase, mitochondrial (PGS1); EC 2.7.8.5
6. PGP(i-14:0/i-15:0) + Water => PG(i-14:0/i-15:0) + Phosphate; enzyme: Phosphatidylglycerophosphatase and protein-tyrosine phosphatase 1 (PTPMT1)
7. CDP-DG(i-18:0/i-24:0) + PG(i-14:0/i-15:0) => Cytidine monophosphate + CL(i-14:0/i-15:0/i-18:0/i-24:0); enzyme: Cardiolipin synthase (CRLS1)

Linked pathways:
Glycolysis via Dihydroxyacetone phosphate

Proteins:
Phosphatidate cytidylyltransferase 2 (CDS2, O95674); Cardiolipin synthase (CRLS1, Q9UJA2); CDP-diacylglycerol--glycerol-3-phosphate 3-phosphatidyltransferase, mitochondrial (PGS1, Q32NB8); Glycerol-3-phosphate acyltransferase 1, mitochondrial (GPAM, Q9HCL2); Glycerol-3-phosphate dehydrogenase [NAD(+)], cytoplasmic (GPD1, P21695); Phosphatidylglycerophosphatase and protein-tyrosine phosphatase 1 (PTPMT1, Q8WUK0); 1-acyl-sn-glycerol-3-phosphate acyltransferase epsilon (AGPAT5, Q9NUQ2)

Metabolites:
CDP-DG(i-14:0/i-15:0); CDP-DG(i-18:0/i-24:0); CL(i-14:0/i-15:0/i-18:0/i-24:0); Coenzyme A; Cytidine monophosphate; Cytidine triphosphate; Dihydroxyacetone phosphate; Glycerol 3-phosphate; Hydrogen Ion; Isopentadecanoyl-CoA; Isotetradecanoyl-CoA; LPA(i-14:0/0:0); NAD; NADH; PA(i-14:0/i-15:0); PG(i-14:0/i-15:0); PGP(i-14:0/i-15:0); Phosphate; Pyrophosphate; Water

Summary:
Cardiolipin (CL) is an important component of the inner mitochondrial membrane where it constitutes about 20% of the total lipid composition. It is essential for the optimal function of numerous enzymes that are involved in mitochondrial energy metabolism. (Wikipedia) Cardiolipin biosynthesis occurs mainly in the mitochondria, but there also exists an alternative synthesis route for CDP-diacylglycerol that takes place in the endoplasmic reticulum. This second route may supplement this pathway. All membrane-localized enzymes are coloured dark green in the image. First, dihydroxyacetone phosphate (or glycerone phosphate) from glycolysis is used by the cytosolic enzyme glycerol-3-phosphate dehydrogenase [NAD(+)] to synthesize sn-glycerol 3-phosphate. Second, the mitochondrial outer membrane enzyme glycerol-3-phosphate acyltransferase esterifies an acyl-group to the sn-1 position of sn-glycerol 3-phosphate to form 1-acyl-sn-glycerol 3-phosphate (lysophosphatidic acid or LPA). Third, the enzyme 1-acyl-sn-glycerol-3-phosphate acyltransferase converts LPA into phosphatidic acid (PA or 1,2-diacyl-sn-glycerol 3-phosphate) by esterifying an acyl-group to the sn-2 position of the glycerol backbone. PA is then transferred to the inner mitochondrial membrane to continue cardiolipin synthesis. Fourth, magnesium-dependent phosphatidate cytidylyltransferase catalyzes the conversion of PA into CDP-diacylglycerol. Fifth, CDP-diacylglycerol--glycerol-3-phosphate 3-phosphatidyltransferase synthesizes phosphatidylglycerophosphate (PGP). Sixth, phosphatidylglycerophosphatase and protein-tyrosine phosphatase dephosphorylates PGP to form phosphatidylglycerol (PG). Last, cardiolipin synthase catalyzes the synthesis of cardiolipin by transferring a phosphatidyl group from a second CDP-diacylglycerol to PG. It requires a divalent metal cation cofactor. Newly synthesized cardiolipins undergo remodeling, a process carried out by the enzyme tafazzin. A mutated tafazzin gene disrupts this post-synthetic remodeling and causes Barth syndrome (BTHS), an X-linked human disease (PMID: 16973164). BTHS patients seem to lack acyl specificity and consequently, many potential cardiolipin species can exist (PMID: 16226238).

References:
PMID 16678169, PMID 21173190, PMID 22409430, PMID 18238778, PMID 16460752, PMID 24549054, PMID 7772607, PMID 14702039, PMID 17974005